GALACTOSE METABOLISM in an organism or community that the file does not name
Subsystem of reduced_model_WT_P2_Bio141_with_exchange_reactions (LewisLabUCSD/iCHO3K), a genome-scale metabolic model of an organism or community that the file does not name. It holds 10 reactions and 17 genes.

1. GapFill-R01100
   h2o + lactose <-> d-glucose + d-galactose  (cytosol)
   Genes: Lct

2. galactokinase (GALK)
   atp c10h12n5o13p3 + d-galactose -> H+ + adp c10h12n5o10p2 + alpha-d-galactose 1-phosphate  (cytosol)
   Genes: Galk1 or Galk2

3. BiGGRxn35 (GALT), EC 2.7.7.10, 2.7.7.64
   H+ + Uridine 5'-triphosphate + alpha-d-galactose 1-phosphate <-> diphosphate + udpgalactose  (cytosol)
   Genes: Galt

4. UDPglucose 4-epimerase (UDPG4E), EC 5.1.3.2
   udpglucose <-> udpgalactose  (cytosol)
   Genes: Gale or LOC100759306

5. UDPglucose--hexose-1-phosphate uridylyltransferase (UGLT), EC 2.7.7.12
   udpglucose + alpha-d-galactose 1-phosphate <-> d-glucose 1-phosphate + udpgalactose  (cytosol)
   Genes: Galt

6. UTP-glucose-1-phosphate uridylyltransferase (GALU)
   H+ + Uridine 5'-triphosphate + d-glucose 1-phosphate <-> diphosphate + udpglucose  (cytosol)
   Genes: Ugp2

7. D-Galactose:NADP+ 1-oxidoreductase (GALOR), EC 1.1.1.21
   H+ + NADPH + d-galactose <-> NADP+ + galactitol  (cytosol)
   Genes: Akr1b1 or Akr1b8 or Akr1a1

8. b-galactosidase, extracellular (LACZe), EC 3.2.1.108, 3.2.1.23
   h2o + lactose c12h22o11 -> d-galactose + d-glucose  (extracellular space)
   Genes: Lct or Glb1

9. b-galactosidase,lysosomal (LACZly), EC 3.2.1.108, 3.2.1.23
   h2o + lactose -> d-galactose + d-glucose  (lysosome)
   Genes: (Ctsa and Glb1 and Galns and Neu1) or (Ctsa and Glb1)

10. UDPgalactose:D-glucose 4-beta-D-galactosyltransferase, Golgi apparatus (UGALGTg), EC 2.4.1.22
   udpgalactose + d-glucose -> H+ + udp c9h11n2o12p2 + lactose c12h22o11  (Golgi apparatus)
   Genes: (B4galt1 and Lalba) or (B4galt2 and Lalba)

Genes: Galk1, Galk2, Akr1b1, Akr1b8, Akr1a1, Galt, Ugp2, Lct, Glb1, Ctsa, Galns, Neu1, Gale, LOC100759306, B4galt1, Lalba, B4galt2